A KEGG organism pathway
Organism: Paenibacillus sp. FSL P4-0081 (Prokaryotes > Bacteria > Bacilli > Paenibacillus)
Genes are placed on KEGG's reference pathway by orthology. The organism may not use every step.

[Reactions]
* 4-Hydroxy-2-oxopentanoate => Acetaldehyde. Acetaldehyde + Pyruvate <=> 4-Hydroxy-2-oxopentanoate (R00750, EC 4.1.3.39). Catalysed by 4-hydroxy 2-oxovalerate aldolase: P40081_07925.
* (3S)-3-Hydroxyadipyl-CoA => 3-Oxoadipyl-CoA. (3S)-3-Hydroxyadipyl-CoA + NAD+ <=> 3-Oxoadipyl-CoA + NADH + H+ (R06941, EC 1.1.1.157). Catalysed by 3-hydroxybutyryl-CoA dehydrogenase: P40081_23465.
* Phenylpyruvate <=> L-Phenylalanine. L-Phenylalanine + 2-Oxoglutarate <=> Phenylpyruvate + L-Glutamate (R00694, EC 2.6.1.9). Catalysed by histidinol-phosphate aminotransferase: P40081_23635.
* 2-Phenylacetamide => Phenylacetic acid. 2-Phenylacetamide + H2O <=> Phenylacetic acid + Ammonia (R02540, EC 3.5.1.4). Catalysed by amidase: P40081_08400, P40081_05320, P40081_09495, P40081_16605, P40081_08000.

This pathway is Phenylalanine metabolism - Paenibacillus sp. FSL P4-0081.
KEGG pathway paen00360
Class: Metabolism > Amino acid metabolism
